Cardiolipin Biosynthesis CL(8:0/12:0/i-16:0/17:0) (SMP0305310)

Organism: Mus musculus
Category: Metabolite Pathway / Metabolic

Description:
Cardiolipin (CL) is an important component of the inner mitochondrial membrane where it constitutes about 20% of the total lipid composition. It is essential for the optimal function of numerous enzymes that are involved in mitochondrial energy metabolism (Wikipedia). Cardiolipin biosynthesis occurs mainly in the mitochondria, but there also exists an alternative synthesis route for CDP-diacylglycerol that takes place in the endoplasmic reticulum. This second route may supplement this pathway. All membrane-localized enzymes are coloured dark green in the image. First, dihydroxyacetone phosphate (or glycerone phosphate) from glycolysis is used by the cytosolic enzyme glycerol-3-phosphate dehydrogenase [NAD(+)] to synthesize sn-glycerol 3-phosphate. Second, the mitochondrial outer membrane enzyme glycerol-3-phosphate acyltransferase esterifies an acyl-group to the sn-1 position of sn-glycerol 3-phosphate to form 1-acyl-sn-glycerol 3-phosphate (lysophosphatidic acid or LPA). Third, the enzyme 1-acyl-sn-glycerol-3-phosphate acyltransferase converts LPA into phosphatidic acid (PA or 1,2-diacyl-sn-glycerol 3-phosphate) by esterifying an acyl-group to the sn-2 position of the glycerol backbone. PA is then transferred to the inner mitochondrial membrane to continue cardiolipin synthesis. Fourth, magnesium-dependent phosphatidate cytidylyltransferase catalyzes the conversion of PA into CDP-diacylglycerol. Fifth, CDP-diacylglycerol--glycerol-3-phosphate 3-phosphatidyltransferase synthesizes phosphatidylglycerophosphate (PGP). Sixth, phosphatidylglycerophosphatase and protein-tyrosine phosphatase dephosphorylates PGP to form phosphatidylglycerol (PG). Last, cardiolipin synthase catalyzes the synthesis of cardiolipin by transferring a phosphatidyl group from a second CDP-diacylglycerol to PG. It requires a divalent metal cation cofactor.

References:
PMID 3027100, PMID 3755721, PMID 3015943, PMID 1721057, PMID 16682971, PMID 16141072